One subsystem of Mergem of Mus musculus translated to metanetx (mergem v1.1.0) (natJimenez/eukaryo_methods), a genome-scale metabolic model of an organism or community that the file does not name: 10 reactions and 14 genes.
The model file names no subsystems; reactions are grouped by the subsystem or pathway that their identifiers have in BiGG, VMH, KEGG or MetaCyc, so a group may be only a fragment of its pathway.

reaction | equation | compartment | EC | gene rule | PMID
Beta-N-acetylhexosaminidase, lysosomal | 3 H2O + Reducing GlcNac Removed Form Of N2M2Nmasn (W/O Peptide) → 3 N-Acetyl-D-Glucosamine + (Alpha-D-Mannosyl)2-Beta-D-Mannosyl-N-Acetylglucosamine | lysosome | - | (100750552) or (100756951 and 100766960 and 100756663) or (100756951 and 100750552 and 100766960 and 100756663) | -
Alpha-mannosidase, lysosomal | 2 H2O + (Alpha-D-Mannosyl)2-Beta-D-Mannosyl-N-Acetylglucosamine → 2 D-Mannose + Beta-1,4-Mannose-N-Acetylglucosamine | lysosome | - | 100766505 | -
Beta-mannosidase, lysosomal | H2O + Beta-1,4-Mannose-N-Acetylglucosamine → N-Acetyl-D-Glucosamine + D-Mannose | lysosome | - | 103159932 and 103158768 | -
Alpha-fucosidase, extracellular | H2O + Pa6 → L-Fucose + De-Fuc Form Of Pa6 | extracellular | - | 100756134 | -
Alpha-fucosidase, lysosomal | H2O + Pa6 → L-Fucose + De-Fuc Form Of Pa6 | lysosome | - | 100752441 | -
Glycosylasparaginase, lysosomal | H2O + De-Fuc Form Of Pa6 → Protein Asparagine + De-Fuc Form Of Pa6 (Wo Peptide Linkage) | lysosome | - | 100754017 | -
Glycosylasparaginase, lysosomal | H2O + N-Acetyl-Beta-D-Glucosaminyl-1,2-Alpha-D-Mannosyl-1,3-(N-Acetyl-Beta-D-Glucosaminyl-1,2-Alpha-D-Mannosyl-1,6)-(N-Acetyl-Beta-D-Glucosaminyl-1,4)-Beta-D-Mannosyl-1,4-N-Acetyl-Beta-D-Glucosaminyl-R → Protein Asparagine + N2M2Nmasn (W/O Peptide Linkage) | lysosome | - | 100754017 | -
Sialidase, lysosomal | 2 H2O + De-Fuc, Reducing GlcNac Removed Form Of Pa6 (w/o Peptide Linkage) → 2 N-Acetylneuraminate + De-Fuc, Reducing GlcNac Removed, De-Sia Form Of Pa6 (W/O Peptide Linkage) | lysosome | - | 100753973 and 100772055 and 100767446 and 100689373 | -
Beta-galactosidase, lysosomal | 2 H2O + De-Fuc, Reducing GlcNac Removed, De-Sia Form Of Pa6 (W/O Peptide Linkage) → 2 D-Galactose + De-Fuc, Reducing GlcNac Removed, De-Sia, De-Gal Form Of Pa6 (W/O Peptide Linkage) | lysosome | - | (100753973 and 100772055 and 100767446 and 100689373) or (100772055 and 100767446) | -
Beta-N-acetylhexosaminidase, lysosomal | 2 H2O + De-Fuc, Reducing GlcNac Removed, De-Sia, De-Gal Form Of Pa6 (W/O Peptide Linkage) → 2 N-Acetyl-D-Glucosamine + (Alpha-D-Mannosyl)2-Beta-D-Mannosyl-N-Acetylglucosamine | lysosome | - | (100750552) or (100756951 and 100766960 and 100756663) or (100756951 and 100750552 and 100766960 and 100756663) | -

Genes: 100766505, 100750552, 100756951, 100766960, 100756663, 103159932, 103158768, 100756134, 100752441, 100753973, 100772055, 100767446, 100689373, 100754017

Subsystem: N-Glycan Degradation